One subsystem of MAGs_co_1157 (ParkinsonLab/ChickenGIT_modeling), a genome-scale metabolic model of an organism or community that the file does not name: 3 reactions and 2 genes.

reaction | equation | compartment | EC | gene rule | PMID
p-Methylbenzaldehyde:NADP+ oxidoreductase | H2O + NADP + p-Tolualdehyde ⇌ 2 H+ + NADPH + Toluate | cytosol | 1.2.1.28 | MAGs_co_1157_fna1_36873_38270 or MAGs_co_1157_fna6_9760_11157 | -
rxn03934 | H2O + NADP + o-Tolualdehyde ⇌ 2 H+ + NADPH + o-Toluate | cytosol | 1.2.1.28 | MAGs_co_1157_fna1_36873_38270 or MAGs_co_1157_fna6_9760_11157 | -
rxn03935 | H2O + NADP + m-Tolualdehyde ⇌ 2 H+ + NADPH + m-toluate | cytosol | 1.2.1.28 | MAGs_co_1157_fna1_36873_38270 or MAGs_co_1157_fna6_9760_11157 | -

Genes: MAGs_co_1157_fna1_36873_38270, MAGs_co_1157_fna6_9760_11157

Subsystem: m-cresol degradation